Path2Models BMID000000140917: Biosynthesis of unsaturated fatty acids
Organism: Thermococcus onnurineus (strain NA1)
2 reactions and 2 genes.
The model assigns no subsystems; reactions are grouped by the KEGG pathway of their KEGG reaction, so a group may be only a fragment of its pathway. Arrows are two-way because the pipeline did not curate directions.

- H(+) + 3-Oxostearoyl-[acp] + NADPH <=> 3-Hydroxyoctadecanoyl-[acp] + NADP(+) in the intracellular. R07763 (EC 1.1.1.100), encoded by TON_RS03620 [TON_0703] or TON_RS04715 [TON_0923].
- H(+) + 3-oxooctadecanoyl-CoA(4-) + NADPH <=> 3-hydroxyoctadecanoyl-CoA(4-) + NADP(+) in the intracellular. R07759 (EC 1.1.1.-, 1.1.1.211, 1.1.1.330), encoded by TON_RS03620 [TON_0703] or TON_RS04715 [TON_0923].

Genes: TON_RS03620, TON_RS04715